A KEGG organism pathway
Organism: Serratia sp. AS12 (Prokaryotes > Bacteria > Enterobacteria > Serratia) (part 2 of 2)
Projected from a reference pathway through KEGG orthologs, so not all of it need apply to this organism.

Further reactions:
- 2-Oxoglutarate <=> Succinyl-CoA. 2-Oxoglutarate + CoA + NAD+ <=> Succinyl-CoA + CO2 + NADH + H+ (R08549, EC 1.2.1.105). Catalysed by 2-oxoglutarate dehydrogenase E1 component: SerAS12_1239; dihydrolipoyl dehydrogenase: SerAS12_3301, SerAS12_4213, SerAS12_4872; 2-oxoglutarate dehydrogenase E2 component (dihydrolipoamide succinyltransferase): SerAS12_1240.
- 4-Aminobutanoate <=> Succinate semialdehyde. 4-Aminobutanoate + 2-Oxoglutarate <=> Succinate semialdehyde + L-Glutamate (R01648, EC 2.6.1.19). Catalysed by 4-aminobutyrate aminotransferase: SerAS12_4415.
- L-Glutamate <=> L-Glutamyl-tRNA(Glu). tRNA(Glu) + L-Glutamate + ATP <=> L-Glutamyl-tRNA(Glu) + Diphosphate + AMP (R05578, EC 6.1.1.17). Catalysed by glutamyl-tRNA synthetase: SerAS12_3611.
- L-Glutamyl-tRNA(Glu) <=> (S)-4-Amino-5-oxopentanoate. L-Glutamyl-tRNA(Glu) + NADPH + H+ <=> (S)-4-Amino-5-oxopentanoate + tRNA(Glu) + NADP+ (R04109, EC 1.2.1.70). Catalysed by glutamyl-tRNA reductase: SerAS12_1941.
- (S)-4-Amino-5-oxopentanoate <=> 5-Aminolevulinate. 5-Aminolevulinate <=> (S)-4-Amino-5-oxopentanoate (R02272, EC 5.4.3.8). Catalysed by glutamate-1-semialdehyde 2,1-aminomutase: SerAS12_0716.
- 5-Aminolevulinate <=> Porphobilinogen. 2 5-Aminolevulinate <=> Porphobilinogen + 2 H2O (R00036, EC 4.2.1.24). Catalysed by porphobilinogen synthase: SerAS12_0211.
- Porphobilinogen <=> Hydroxymethylbilane. 4 Porphobilinogen + H2O <=> Hydroxymethylbilane + 4 Ammonia (R00084, EC 2.5.1.61). Catalysed by hydroxymethylbilane synthase: SerAS12_0139.
- Hydroxymethylbilane <=> Uroporphyrinogen III. Hydroxymethylbilane <=> Uroporphyrinogen III + H2O (R03165, EC 4.2.1.75). Catalysed by uroporphyrinogen-III synthase: SerAS12_0138.
- Uroporphyrinogen III <=> Precorrin 2. 2 S-Adenosyl-L-methionine + Uroporphyrinogen III <=> 2 S-Adenosyl-L-homocysteine + Precorrin 2 (R03194, EC 2.1.1.107). Catalysed by uroporphyrin-III C-methyltransferase / precorrin-2 dehydrogenase / sirohydrochlorin ferrochelatase: SerAS12_0744, SerAS12_4691; uroporphyrin-III C-methyltransferase: SerAS12_2987; uroporphyrin-III C-methyltransferase: SerAS12_0137.
- Precorrin 2 <=> Sirohydrochlorin. Precorrin 2 + NAD+ <=> Sirohydrochlorin + NADH + H+ (R03947, EC 1.3.1.76). Catalysed by uroporphyrin-III C-methyltransferase / precorrin-2 dehydrogenase / sirohydrochlorin ferrochelatase: SerAS12_0744, SerAS12_4691.
- Isocitrate <=> Glyoxylate. Isocitrate <=> Succinate + Glyoxylate (R00479, EC 4.1.3.1). Catalysed by isocitrate/methylisocitrate lyase: SerAS12_4600.
- 3-Phospho-D-glycerate <=> 3-Phosphonooxypyruvate. 3-Phospho-D-glycerate + NAD+ <=> 3-Phosphonooxypyruvate + NADH + H+ (R01513, EC 1.1.1.95). Catalysed by D-3-phosphoglycerate dehydrogenase / 2-oxoglutarate reductase: SerAS12_2510, SerAS12_4130.
- Glycerone phosphate <=> Methylglyoxal. Glycerone phosphate <=> Methylglyoxal + Orthophosphate (R01016, EC 4.2.3.3). Catalysed by methylglyoxal synthase: SerAS12_1732.
- D-Ribose 5-phosphate <=> 5-Phospho-alpha-D-ribose 1-diphosphate. ATP + D-Ribose 5-phosphate <=> AMP + 5-Phospho-alpha-D-ribose 1-diphosphate (R01049, EC 2.7.6.1). Catalysed by ribose-phosphate pyrophosphokinase: SerAS12_1937.
- L-Lysine <=> N6-Hydroxy-L-lysine. L-Lysine + Oxygen + NADPH + H+ <=> N6-Hydroxy-L-lysine + NADP+ + H2O (R00448, EC 1.14.13.59). Catalysed by lysine N6-hydroxylase: SerAS12_0844, SerAS12_2496.
- N6-Hydroxy-L-lysine <=> N6-Acetyl-N6-hydroxy-L-lysine. Acetyl-CoA + N6-Hydroxy-L-lysine <=> CoA + N6-Acetyl-N6-hydroxy-L-lysine (R03168, EC 2.3.1.102). Catalysed by acetyl CoA:N6-hydroxylysine acetyl transferase: SerAS12_0846.
- N6-Acetyl-N6-hydroxy-L-lysine <=> N2-Citryl-N6-acetyl-N6-hydroxy-L-lysine. Citrate + N6-Acetyl-N6-hydroxy-L-lysine + ATP <=> N2-Citryl-N6-acetyl-N6-hydroxy-L-lysine + AMP + Diphosphate (R10090, EC 6.3.2.38). Catalysed by N2-citryl-N6-acetyl-N6-hydroxylysine synthase: SerAS12_0847.
- N2-Citryl-N6-acetyl-N6-hydroxy-L-lysine <=> Aerobactin. N2-Citryl-N6-acetyl-N6-hydroxy-L-lysine + N6-Acetyl-N6-hydroxy-L-lysine + ATP <=> Aerobactin + AMP + Diphosphate (R10091, EC 6.3.2.39). Catalysed by aerobactin synthase: SerAS12_0845.
- L-Serine <=> O-Acetyl-L-serine. L-Serine + Acetyl-CoA <=> O-Acetyl-L-serine + CoA (R00586, EC 2.3.1.30). Catalysed by serine O-acetyltransferase: SerAS12_2478, SerAS12_4912.
- Hydrogen sulfide + O-Acetyl-L-serine <=> Acetate + L-Cysteine. O-Acetyl-L-serine + Hydrogen sulfide <=> L-Cysteine + Acetate (R00897, EC 2.5.1.47). Catalysed by cysteine synthase: SerAS12_1018, SerAS12_3639.
- L-Serine <=> 5,10-Methylenetetrahydromethanopterin. L-Serine + 5,6,7,8-Tetrahydromethanopterin <=> 5,10-Methylenetetrahydromethanopterin + Glycine + H2O (R09099, EC 2.1.2.1). Catalysed by glycine hydroxymethyltransferase: SerAS12_3840.
- 2-Phospho-D-glycerate <=> 3-Phospho-D-glycerate (R01518, EC 5.4.2.11, 5.4.2.12). Catalysed by 2,3-bisphosphoglycerate-dependent phosphoglycerate mutase: SerAS12_1261; 2,3-bisphosphoglycerate-independent phosphoglycerate mutase: SerAS12_4917; 2,3-bisphosphoglycerate-dependent phosphoglycerate mutase: SerAS12_0618.
- alpha-D-Glucose 6-phosphate <=> beta-D-Fructose 6-phosphate (R02740, EC 5.3.1.9). Catalysed by glucose-6-phosphate isomerase: SerAS12_4580.
- 4-Hydroxybenzoate <=> Phenol. 4-Hydroxybenzoate <=> Phenol + CO2 (R01238, EC 4.1.1.61). Catalysed by flavin prenyltransferase: SerAS12_3526.
- 3,4-Dihydroxybenzoate <=> 3-Carboxy-cis,cis-muconate. 3,4-Dihydroxybenzoate + Oxygen <=> 3-Carboxy-cis,cis-muconate (R01631, EC 1.13.11.3). Catalysed by protocatechuate 3,4-dioxygenase, alpha subunit: SerAS12_2486; protocatechuate 3,4-dioxygenase, beta subunit: SerAS12_2485.
- Formate <=> CO2. Formate + NAD+ <=> H+ + CO2 + NADH (R00519, EC 1.17.1.9). Catalysed by formate dehydrogenase major subunit: SerAS12_0042; formate dehydrogenase iron-sulfur subunit: SerAS12_0043; formate dehydrogenase subunit gamma: SerAS12_0044.
- 4-Hydroxybenzoate <=> 3,4-Dihydroxybenzoate. 4-Hydroxybenzoate + Oxygen + NADPH + H+ <=> 3,4-Dihydroxybenzoate + NADP+ + H2O (R01298, EC 1.14.13.2). Catalysed by p-hydroxybenzoate 3-monooxygenase: SerAS12_2490.
- S-(Hydroxymethyl)glutathione <=> S-Formylglutathione. S-(Hydroxymethyl)glutathione + NAD+ <=> S-Formylglutathione + NADH + H+ (R06983, EC 1.1.1.284). Catalysed by S-(hydroxymethyl)glutathione dehydrogenase / alcohol dehydrogenase: SerAS12_1526.
- S-Formylglutathione <=> Formate. S-Formylglutathione + H2O <=> Formate + Glutathione (R00527, EC 3.1.2.12). Catalysed by S-formylglutathione hydrolase: SerAS12_1525.
- D-Gluconic acid <=> 6-Phospho-D-gluconate. ATP + D-Gluconic acid <=> ADP + 6-Phospho-D-gluconate (R01737, EC 2.7.1.12). Catalysed by gluconokinase: SerAS12_4595, SerAS12_4743.
- D-Gluconic acid <=> 2-Keto-D-gluconic acid. D-Gluconic acid + NADP+ <=> 2-Keto-D-gluconic acid + NADPH + H+ (R01739, EC 1.1.1.215). Catalysed by glyoxylate/hydroxypyruvate/2-ketogluconate reductase: SerAS12_0017.
- D-Gluconic acid <=> 2-Keto-D-gluconic acid. D-Gluconic acid + FAD <=> 2-Keto-D-gluconic acid + FADH2 (R01741, EC 1.1.99.3). Catalysed by gluconate 2-dehydrogenase alpha chain: SerAS12_2077; gluconate 2-dehydrogenase gamma chain: SerAS12_2076; gluconate 2-dehydrogenase (acceptor) , cytochrome c subunit: SerAS12_2078.
- L-Aspartate 4-semialdehyde <=> (2S,4S)-4-Hydroxy-2,3,4,5-tetrahydrodipicolinate. L-Aspartate 4-semialdehyde + Pyruvate <=> (2S,4S)-4-Hydroxy-2,3,4,5-tetrahydrodipicolinate + H2O (R10147, EC 4.3.3.7). Catalysed by 4-hydroxy-tetrahydrodipicolinate synthase: SerAS12_2163, SerAS12_3703, SerAS12_4731.
- L-2,4-Diaminobutanoate <=> 1,3-Diaminopropane. L-2,4-Diaminobutanoate <=> 1,3-Diaminopropane + CO2 (R07650, EC 4.1.1.86). Catalysed by L-2,4-diaminobutyrate decarboxylase: SerAS12_2398.
- 2-Oxohept-3-enedioate <=> 2,4-Dihydroxyhept-2-enedioate. 2-Oxohept-3-enedioate + H2O <=> 2,4-Dihydroxyhept-2-enedioate (R04132, EC 4.2.1.-). Catalysed by 2-oxo-hept-3-ene-1,7-dioate hydratase: SerAS12_0566.
- 3-Hydroxypimeloyl-CoA <=> 3-Oxopimeloyl-CoA. 3-Hydroxypimeloyl-CoA + NAD+ <=> 3-Oxopimeloyl-CoA + NADH + H+ (R05305, EC 1.1.1.35). Catalysed by 3-hydroxyacyl-CoA dehydrogenase / enoyl-CoA hydratase / 3-hydroxybutyryl-CoA epimerase: SerAS12_3570; 3-hydroxyacyl-CoA dehydrogenase / enoyl-CoA hydratase / 3-hydroxybutyryl-CoA epimerase / enoyl-CoA isomerase: SerAS12_0217.
- 3-Oxopimeloyl-CoA <=> Glutaryl-CoA. 3-Oxopimeloyl-CoA + CoA <=> Glutaryl-CoA + Acetyl-CoA (R05586, EC 2.3.1.16). Catalysed by acetyl-CoA acyltransferase: SerAS12_0216, SerAS12_3571.
- Xanthine <=> Urate. Xanthine + NAD+ + H2O <=> Urate + NADH + H+ (R02103, EC 1.17.1.4). Catalysed by xanthine dehydrogenase small subunit: SerAS12_2255; xanthine dehydrogenase large subunit: SerAS12_2256.
- 5-Hydroxyisourate <=> 5-Hydroxy-2-oxo-4-ureido-2,5-dihydro-1H-imidazole-5-carboxylate. 5-Hydroxyisourate + H2O <=> 5-Hydroxy-2-oxo-4-ureido-2,5-dihydro-1H-imidazole-5-carboxylate (R06601, EC 3.5.2.17). Catalysed by 5-hydroxyisourate hydrolase: SerAS12_0862.
- 5-Hydroxy-2-oxo-4-ureido-2,5-dihydro-1H-imidazole-5-carboxylate <=> (S)-Allantoin. 5-Hydroxy-2-oxo-4-ureido-2,5-dihydro-1H-imidazole-5-carboxylate <=> (S)-Allantoin + CO2 (R06604, EC 4.1.1.97). Catalysed by 2-oxo-4-hydroxy-4-carboxy-5-ureidoimidazoline decarboxylase: SerAS12_0861.
- (S)-Allantoin <=> Allantoate. (S)-Allantoin + H2O <=> Allantoate (R02425, EC 3.5.2.5). Catalysed by allantoinase: SerAS12_0840.
- Ammonia <=> L-Glutamine. ATP + L-Glutamate + Ammonia <=> ADP + Orthophosphate + L-Glutamine (R00253, EC 6.3.1.2). Catalysed by glutamine synthetase: SerAS12_4967.
- Allantoate <=> (S)-Ureidoglycine. Allantoate + H2O <=> (S)-Ureidoglycine + Ammonia + CO2 (R02423, EC 3.5.3.9). Catalysed by allantoate deiminase: SerAS12_0860.
- (S)-Allantoin <=> (R)(-)-Allantoin (R03925, EC 5.1.99.3). Catalysed by allantoin racemase: SerAS12_0839.
- Urate <=> 5-Hydroxyisourate. Urate + NADH + H+ + Oxygen <=> 5-Hydroxyisourate + NAD+ + H2O (R09514, EC 1.14.13.113). Catalysed by FAD-dependent urate hydroxylase: SerAS12_2275.
- 3'-Phosphoadenylyl sulfate <=> Adenylyl sulfate. 3'-Phosphoadenylyl sulfate + H2O <=> Adenylyl sulfate + Orthophosphate (R00508, EC 3.1.3.7). Catalysed by 3'(2'), 5'-bisphosphate nucleotidase: SerAS12_0394.
- O-Succinyl-L-homoserine + Hydrogen sulfide <=> L-Homocysteine + Succinate (R01288, EC 2.5.1.48). Catalysed by cystathionine gamma-synthase: SerAS12_4883.
- Hydrogen sulfide <=> Polysulfide. n Hydrogen sulfide + n Quinone <=> Polysulfide + n Hydroquinone (R10152, EC 1.8.5.4). Catalysed by sulfide:quinone oxidoreductase: SerAS12_0731.
- 3-Oxoadipate <=> 3-Oxoadipyl-CoA. Succinyl-CoA + 3-Oxoadipate <=> Succinate + 3-Oxoadipyl-CoA (R02990, EC 2.8.3.6). Catalysed by 3-oxoadipate CoA-transferase, alpha subunit: SerAS12_3105; 3-oxoadipate CoA-transferase, beta subunit: SerAS12_3106.
- Thiosulfate <=> Sulfite. Thiosulfate + Cyanide ion <=> Sulfite + Thiocyanate (R01931, EC 2.8.1.1). Catalysed by thiosulfate/3-mercaptopyruvate sulfurtransferase: SerAS12_1410, SerAS12_3234; thiosulfate sulfurtransferase: SerAS12_4728.
- D-Glucose 1-phosphate <=> UDP-glucose. UTP + D-Glucose 1-phosphate <=> Diphosphate + UDP-glucose (R00289, EC 2.7.7.9). Catalysed by UTP--glucose-1-phosphate uridylyltransferase: SerAS12_1551, SerAS12_1552, SerAS12_2741.
- UDP-glucose <=> UDP-glucuronate. UDP-glucose + H2O + 2 NAD+ <=> UDP-glucuronate + 2 NADH + 2 H+ (R00286, EC 1.1.1.22). Catalysed by UDPglucose 6-dehydrogenase: SerAS12_2740.
- O-Phospho-L-serine <=> L-Serine. O-Phospho-L-serine + H2O <=> L-Serine + Orthophosphate (R00582, EC 3.1.3.3). Catalysed by phosphoserine phosphatase: SerAS12_0606.
- (R)-Lactate <=> Pyruvate. (R)-Lactate + NAD+ <=> Pyruvate + NADH + H+ (R00704, EC 1.1.1.28). Catalysed by D-lactate dehydrogenase (quinone): SerAS12_1333; D-lactate dehydrogenase: SerAS12_2596.
- Ethanol <=> Acetaldehyde. Ethanol + NADP+ <=> Acetaldehyde + NADPH + H+ (R00746, EC 1.1.1.2). Catalysed by alcohol dehydrogenase (NADP+): SerAS12_4545.
- Ethanol <=> Acetaldehyde. Ethanol + NAD+ <=> Acetaldehyde + NADH + H+ (R00754, EC 1.1.1.1). Catalysed by S-(hydroxymethyl)glutathione dehydrogenase / alcohol dehydrogenase: SerAS12_1526; acetaldehyde dehydrogenase / alcohol dehydrogenase: SerAS12_2735; alcohol dehydrogenase, propanol-preferring: SerAS12_2383.
- D-Fructose 1-phosphate <=> Glycerone phosphate. D-Fructose 1-phosphate <=> Glycerone phosphate + D-Glyceraldehyde (R02568, EC 4.1.2.13). Catalysed by fructose-bisphosphate aldolase, class II: SerAS12_0955, SerAS12_2209, SerAS12_4152; fructose-bisphosphate aldolase, class I: SerAS12_3775.
- D-Glucose 1-phosphate <=> alpha-D-Glucose. D-Glucose 1-phosphate + H2O <=> alpha-D-Glucose + Orthophosphate (R00947, EC 3.1.3.10). Catalysed by glucose-1-phosphatase: SerAS12_3289; glucose-1-phosphatase: SerAS12_4965.
- alpha-D-Glucose <=> beta-D-Glucose (R01602, EC 5.1.3.3). Catalysed by aldose 1-epimerase: SerAS12_1263.
- D-Glucono-1,5-lactone <=> D-Gluconic acid. D-Glucono-1,5-lactone + H2O <=> D-Gluconic acid (R01519, EC 3.1.1.17). Catalysed by gluconolactonase: SerAS12_4139.
- beta-D-Glucose <=> beta-D-Glucose 6-phosphate. ATP + beta-D-Glucose <=> ADP + beta-D-Glucose 6-phosphate (R01600, EC 2.7.1.2). Catalysed by glucokinase: SerAS12_3601.
- alpha-D-Glucose <=> alpha-D-Glucose 6-phosphate. ATP + alpha-D-Glucose <=> ADP + alpha-D-Glucose 6-phosphate (R01786, EC 2.7.1.2). Catalysed by glucokinase: SerAS12_3601.
- D-Glucose 1-phosphate <=> alpha-D-Glucose 6-phosphate (R00959, EC 5.4.2.2). Catalysed by phosphoglucomutase: SerAS12_1214.
- Butanal <=> Butanoyl-CoA. Butanal + CoA + NAD+ <=> Butanoyl-CoA + NADH + H+ (R01172, EC 1.2.1.10). Catalysed by acetaldehyde dehydrogenase / alcohol dehydrogenase: SerAS12_2735.
- Butanoyl-CoA <=> Crotonoyl-CoA. Butanoyl-CoA + NAD+ <=> Crotonoyl-CoA + NADH + H+ (R01171, EC 1.3.1.44). Catalysed by enoyl-[acyl-carrier protein] reductase / trans-2-enoyl-CoA reductase (NAD+): SerAS12_1905.
- myo-Inositol <=> 2,4,6/3,5-Pentahydroxycyclohexanone. myo-Inositol + NAD+ <=> 2,4,6/3,5-Pentahydroxycyclohexanone + NADH + H+ (R01183, EC 1.1.1.18). Catalysed by myo-inositol 2-dehydrogenase / D-chiro-inositol 1-dehydrogenase: SerAS12_2366, SerAS12_4751.
- 2,4,6/3,5-Pentahydroxycyclohexanone <=> 3D-3,5/4-Trihydroxycyclohexane-1,2-dione. 2,4,6/3,5-Pentahydroxycyclohexanone <=> 3D-3,5/4-Trihydroxycyclohexane-1,2-dione + H2O (R02782, EC 4.2.1.44). Catalysed by inosose dehydratase: SerAS12_1991, SerAS12_4749.
- 3D-3,5/4-Trihydroxycyclohexane-1,2-dione <=> 5-Deoxy-D-glucuronate. 3D-3,5/4-Trihydroxycyclohexane-1,2-dione + H2O <=> 5-Deoxy-D-glucuronate (R08603, EC 3.7.1.22). Catalysed by 3D-(3,5/4)-trihydroxycyclohexane-1,2-dione acylhydrolase (decyclizing): SerAS12_4752.
- 5-Deoxy-D-glucuronate <=> 2-Deoxy-5-keto-D-gluconic acid (R08503, EC 5.3.1.30). Catalysed by 5-deoxy-glucuronate isomerase: SerAS12_4757.
- 2-Deoxy-5-keto-D-gluconic acid <=> 2-Deoxy-5-keto-D-gluconic acid 6-phosphate. 2-Deoxy-5-keto-D-gluconic acid + ATP <=> 2-Deoxy-5-keto-D-gluconic acid 6-phosphate + ADP (R05661, EC 2.7.1.92). Catalysed by 5-dehydro-2-deoxygluconokinase: SerAS12_4753.
- Benzoyl phosphate <=> Benzoate. Benzoyl phosphate + H2O <=> Benzoate + Orthophosphate (R01421, EC 3.6.1.7). Catalysed by acylphosphatase: SerAS12_1737.
- D-Glucuronate <=> D-Fructuronate (R01482, EC 5.3.1.12). Catalysed by glucuronate isomerase: SerAS12_4427.
- Pyridoxine <=> Pyridoxal. Pyridoxine + NADP+ <=> Pyridoxal + NADPH + H+ (R01708, EC 1.1.1.65). Catalysed by pyridoxine 4-dehydrogenase: SerAS12_3886.
- Pyridoxamine <=> Pyridoxal. Pyridoxamine + H2O + Oxygen <=> Pyridoxal + Ammonia + Hydrogen peroxide (R01710, EC 1.4.3.5). Catalysed by pyridoxamine 5'-phosphate oxidase: SerAS12_2159.
- Pyridoxine <=> Pyridoxal. Pyridoxine + Oxygen <=> Pyridoxal + Hydrogen peroxide (R01711, EC 1.4.3.5). Catalysed by pyridoxamine 5'-phosphate oxidase: SerAS12_2159.
- L-Homoserine <=> O-Phospho-L-homoserine. ATP + L-Homoserine <=> ADP + O-Phospho-L-homoserine (R01771, EC 2.7.1.39). Catalysed by homoserine kinase: SerAS12_0624.
- O-Phospho-L-homoserine <=> L-Threonine. O-Phospho-L-homoserine + H2O <=> L-Threonine + Orthophosphate (R01466, EC 4.2.3.1). Catalysed by threonine synthase: SerAS12_0625.
- L-Threonine <=> Glycine. L-Threonine <=> Glycine + Acetaldehyde (R00751, EC 4.1.2.48). Catalysed by threonine aldolase: SerAS12_1643.
- L-Homoserine <=> L-Aspartate 4-semialdehyde. L-Homoserine + NAD+ <=> L-Aspartate 4-semialdehyde + NADH + H+ (R01773, EC 1.1.1.3). Catalysed by bifunctional aspartokinase / homoserine dehydrogenase 1: SerAS12_0623; bifunctional aspartokinase / homoserine dehydrogenase 2: SerAS12_4882.
- L-Homoserine <=> L-Aspartate 4-semialdehyde. L-Homoserine + NADP+ <=> L-Aspartate 4-semialdehyde + NADPH + H+ (R01775, EC 1.1.1.3). Catalysed by bifunctional aspartokinase / homoserine dehydrogenase 1: SerAS12_0623; bifunctional aspartokinase / homoserine dehydrogenase 2: SerAS12_4882.
- L-Homoserine <=> O-Succinyl-L-homoserine. Succinyl-CoA + L-Homoserine <=> CoA + O-Succinyl-L-homoserine (R01777, EC 2.3.1.46). Catalysed by homoserine O-succinyltransferase/O-acetyltransferase: SerAS12_4602.
- L-Rhamnonate <=> 2-Dehydro-3-deoxy-L-rhamnonate. L-Rhamnonate <=> 2-Dehydro-3-deoxy-L-rhamnonate + H2O (R03774, EC 4.2.1.90). Catalysed by L-rhamnonate dehydratase: SerAS12_4299.
- 2,4-Diketo-3-deoxy-L-fuconate <=> (S)-Lactate. 2,4-Diketo-3-deoxy-L-fuconate + H2O <=> (S)-Lactate + Pyruvate (R10691, EC 3.7.1.26). Catalysed by 2,4-didehydro-3-deoxy-L-rhamnonate hydrolase: SerAS12_0575.
- D-Mannonate <=> D-Fructuronate. D-Mannonate + NAD+ <=> D-Fructuronate + NADH + H+ (R02454, EC 1.1.1.57). Catalysed by fructuronate reductase: SerAS12_3381, SerAS12_3773.
- Trimethylamine N-oxide <=> Trimethylamine. Trimethylamine + 2 Ferricytochrome c + H2O <=> Trimethylamine N-oxide + 2 Ferrocytochrome c + 2 H+ (R02560, EC 1.7.2.3). Catalysed by trimethylamine-N-oxide reductase (cytochrome c): SerAS12_3375.
- epsilon-Caprolactone <=> 6-Hydroxyhexanoic acid. epsilon-Caprolactone + H2O <=> 6-Hydroxyhexanoic acid (R03751, EC 3.1.1.17). Catalysed by gluconolactonase: SerAS12_4139.
- 4-Hydroxyphenylacetate <=> 3,4-Dihydroxyphenylacetate. 4-Hydroxyphenylacetate + Oxygen + NADH + H+ <=> 3,4-Dihydroxyphenylacetate + NAD+ + H2O (R02698, EC 1.14.14.9). Catalysed by 4-hydroxyphenylacetate 3-monooxygenase: SerAS12_0570; flavin reductase (NADH): SerAS12_0571.
- N-Succinyl-LL-2,6-diaminoheptanedioate <=> LL-2,6-Diaminoheptanedioate. N-Succinyl-LL-2,6-diaminoheptanedioate + H2O <=> Succinate + LL-2,6-Diaminoheptanedioate (R02734, EC 3.5.1.18). Catalysed by succinyl-diaminopimelate desuccinylase: SerAS12_3692.
- LL-2,6-Diaminoheptanedioate <=> meso-2,6-Diaminoheptanedioate (R02735, EC 5.1.1.7). Catalysed by diaminopimelate epimerase: SerAS12_0143, SerAS12_1367.
- meso-2,6-Diaminoheptanedioate <=> L-Lysine. meso-2,6-Diaminoheptanedioate <=> L-Lysine + CO2 (R00451, EC 4.1.1.20). Catalysed by diaminopimelate decarboxylase: SerAS12_4026.
- Oxamate + Carbamoyl phosphate <=> Oxalureate. Carbamoyl phosphate + Oxamate <=> Orthophosphate + Oxalureate (R02937, EC 2.1.3.5). Catalysed by oxamate carbamoyltransferase: SerAS12_0851.
- D-Fructose <=> D-Fructose 1-phosphate. Protein N(pi)-phospho-L-histidine + D-Fructose <=> Protein histidine + D-Fructose 1-phosphate (R03232, EC 2.7.1.202). Catalysed by fructose PTS system EIIBC or EIIC component: SerAS12_3370.
- 2-Carboxy-2,5-dihydro-5-oxofuran-2-acetate <=> 3-Carboxy-cis,cis-muconate (R03307, EC 5.5.1.2). Catalysed by 3-carboxy-cis,cis-muconate cycloisomerase: SerAS12_2489.
- 2-Carboxy-2,5-dihydro-5-oxofuran-2-acetate <=> 2-Oxo-2,3-dihydrofuran-5-acetate. 2-Carboxy-2,5-dihydro-5-oxofuran-2-acetate <=> 2-Oxo-2,3-dihydrofuran-5-acetate + CO2 (R03470, EC 4.1.1.44). Catalysed by 4-carboxymuconolactone decarboxylase: SerAS12_1444, SerAS12_2488, SerAS12_3326, SerAS12_3890.
- 7-Methyl-3-oxo-6-octenoyl-CoA <=> 5-Methylhex-4-enoyl-CoA + Acetyl-CoA. 7-Methyl-3-oxo-6-octenoyl-CoA + CoA <=> 5-Methylhex-4-enoyl-CoA + Acetyl-CoA (R08091, EC 2.3.1.16). Catalysed by acetyl-CoA acyltransferase: SerAS12_0216, SerAS12_3571.
- (2E)-5-Methylhexa-2,4-dienoyl-CoA <=> 3-Hydroxy-5-methylhex-4-enoyl-CoA. (2E)-5-Methylhexa-2,4-dienoyl-CoA + H2O <=> 3-Hydroxy-5-methylhex-4-enoyl-CoA (R08093, EC 4.2.1.17). Catalysed by enoyl-CoA hydratase: SerAS12_3149; 3-hydroxyacyl-CoA dehydrogenase / enoyl-CoA hydratase / 3-hydroxybutyryl-CoA epimerase: SerAS12_3570; 3-hydroxyacyl-CoA dehydrogenase / enoyl-CoA hydratase / 3-hydroxybutyryl-CoA epimerase / enoyl-CoA isomerase: SerAS12_0217.
- 3-Hydroxy-5-methylhex-4-enoyl-CoA <=> 5-Methyl-3-oxo-4-hexenoyl-CoA. 3-Hydroxy-5-methylhex-4-enoyl-CoA + NAD+ <=> 5-Methyl-3-oxo-4-hexenoyl-CoA + NADH + H+ (R08094, EC 1.1.1.35). Catalysed by 3-hydroxyacyl-CoA dehydrogenase / enoyl-CoA hydratase / 3-hydroxybutyryl-CoA epimerase: SerAS12_3570; 3-hydroxyacyl-CoA dehydrogenase / enoyl-CoA hydratase / 3-hydroxybutyryl-CoA epimerase / enoyl-CoA isomerase: SerAS12_0217.
- 5-Methyl-3-oxo-4-hexenoyl-CoA <=> 3-Methylcrotonyl-CoA. 5-Methyl-3-oxo-4-hexenoyl-CoA + CoA <=> 3-Methylcrotonyl-CoA + Acetyl-CoA (R08095, EC 2.3.1.16). Catalysed by acetyl-CoA acyltransferase: SerAS12_0216, SerAS12_3571.
- (S)-4-Hydroxymandelate <=> 4-Hydroxyphenylglyoxylate. (S)-4-Hydroxymandelate + Acceptor <=> 4-Hydroxyphenylglyoxylate + Reduced acceptor (R04160, EC 1.1.99.31). Catalysed by (S)-mandelate dehydrogenase: SerAS12_2024.
- 4-Hydroxyphenylglyoxylate <=> 4-Hydroxybenzaldehyde. 4-Hydroxyphenylglyoxylate <=> 4-Hydroxybenzaldehyde + CO2 (R02672, EC 4.1.1.7). Catalysed by benzoylformate decarboxylase: SerAS12_4293.
- O-Phospho-L-serine <=> 3-Phosphonooxypyruvate. O-Phospho-L-serine + 2-Oxoglutarate <=> 3-Phosphonooxypyruvate + L-Glutamate (R04173, EC 2.6.1.52). Catalysed by phosphoserine aminotransferase: SerAS12_1677.
- 2,3,4,5-Tetrahydrodipicolinate <=> (2S,4S)-4-Hydroxy-2,3,4,5-tetrahydrodipicolinate. 2,3,4,5-Tetrahydrodipicolinate + NAD+ + H2O <=> (2S,4S)-4-Hydroxy-2,3,4,5-tetrahydrodipicolinate + NADH + H+ (R04198, EC 1.17.1.8). Catalysed by 4-hydroxy-tetrahydrodipicolinate reductase: SerAS12_0646.
- 2,3,4,5-Tetrahydrodipicolinate <=> (2S,4S)-4-Hydroxy-2,3,4,5-tetrahydrodipicolinate. 2,3,4,5-Tetrahydrodipicolinate + NADP+ + H2O <=> (2S,4S)-4-Hydroxy-2,3,4,5-tetrahydrodipicolinate + NADPH + H+ (R04199, EC 1.17.1.8). Catalysed by 4-hydroxy-tetrahydrodipicolinate reductase: SerAS12_0646.
- Protoanemonin <=> cis-Acetylacrylate. Protoanemonin + H2O <=> cis-Acetylacrylate (R05510, EC 3.1.1.45). Catalysed by carboxymethylenebutenolidase: SerAS12_0199.
- 2,3,4,5-Tetrahydrodipicolinate <=> N-Succinyl-2-L-amino-6-oxoheptanedioate. Succinyl-CoA + 2,3,4,5-Tetrahydrodipicolinate + H2O <=> CoA + N-Succinyl-2-L-amino-6-oxoheptanedioate (R04365, EC 2.3.1.117). Catalysed by 2,3,4,5-tetrahydropyridine-2,6-dicarboxylate N-succinyltransferase: SerAS12_3983.
- N-Succinyl-LL-2,6-diaminoheptanedioate <=> N-Succinyl-2-L-amino-6-oxoheptanedioate. N-Succinyl-LL-2,6-diaminoheptanedioate + 2-Oxoglutarate <=> N-Succinyl-2-L-amino-6-oxoheptanedioate + L-Glutamate (R04475, EC 2.6.1.17). Catalysed by acetylornithine/N-succinyldiaminopimelate aminotransferase: SerAS12_4675.
- cis-4-Carboxymethylenebut-2-en-4-olide <=> 2-Maleylacetate. cis-4-Carboxymethylenebut-2-en-4-olide + H2O <=> 2-Maleylacetate (R03893, EC 3.1.1.45). Catalysed by carboxymethylenebutenolidase: SerAS12_0199.
- trans-3-Chloro-2-propene-1-ol <=> trans-3-Chloroallyl aldehyde. trans-3-Chloro-2-propene-1-ol + NAD+ <=> trans-3-Chloroallyl aldehyde + NADH + H+ (R05233, EC 1.1.1.1). Catalysed by S-(hydroxymethyl)glutathione dehydrogenase / alcohol dehydrogenase: SerAS12_1526; acetaldehyde dehydrogenase / alcohol dehydrogenase: SerAS12_2735; alcohol dehydrogenase, propanol-preferring: SerAS12_2383.
- cis-3-Chloro-2-propene-1-ol <=> cis-3-Chloroallyl aldehyde. cis-3-Chloro-2-propene-1-ol + NAD+ <=> cis-3-Chloroallyl aldehyde + NADH + H+ (R05234, EC 1.1.1.1). Catalysed by S-(hydroxymethyl)glutathione dehydrogenase / alcohol dehydrogenase: SerAS12_1526; acetaldehyde dehydrogenase / alcohol dehydrogenase: SerAS12_2735; alcohol dehydrogenase, propanol-preferring: SerAS12_2383.
- Phenylacetaldehyde <=> Phenylacetic acid. Phenylacetaldehyde + NAD+ + H2O <=> Phenylacetic acid + NADH + H+ (R02536, EC 1.2.1.39). Catalysed by phenylacetaldehyde dehydrogenase: SerAS12_0909.
- Benzoylacetyl-CoA <=> Benzoyl-CoA. Benzoylacetyl-CoA + CoA <=> Benzoyl-CoA + Acetyl-CoA (R05506, EC 2.3.1.16). Catalysed by acetyl-CoA acyltransferase: SerAS12_0216, SerAS12_3571.
- Phenylpropanoate <=> cis-3-(Carboxy-ethyl)-3,5-cyclo-hexadiene-1,2-diol. Phenylpropanoate + Oxygen + NADH + H+ <=> cis-3-(Carboxy-ethyl)-3,5-cyclo-hexadiene-1,2-diol + NAD+ (R06782, EC 1.14.12.19). Catalysed by 3-phenylpropionate/trans-cinnamate dioxygenase ferredoxin reductase component: SerAS12_4170.
- cis-2-Chloro-4-carboxymethylenebut-2-en-1,4-olide <=> 2-Chloromaleylacetate. cis-2-Chloro-4-carboxymethylenebut-2-en-1,4-olide + H2O <=> 2-Chloromaleylacetate (R05511, EC 3.1.1.45). Catalysed by carboxymethylenebutenolidase: SerAS12_0199.
- trans-4-Carboxymethylenebut-2-en-4-olide <=> 2-Maleylacetate. trans-4-Carboxymethylenebut-2-en-4-olide + H2O <=> 2-Maleylacetate (R06838, EC 3.1.1.45). Catalysed by carboxymethylenebutenolidase: SerAS12_0199.
- Urea-1-carboxylate <=> CO2. Urea-1-carboxylate + H2O <=> 2 CO2 + 2 Ammonia (R00005, EC 3.5.1.54). Catalysed by allophanate hydrolase: SerAS12_1394.
- D-Mannonate <=> 2-Dehydro-3-deoxy-D-gluconate. D-Mannonate <=> 2-Dehydro-3-deoxy-D-gluconate + H2O (R05606, EC 4.2.1.8). Catalysed by mannonate dehydratase: SerAS12_3380; mannonate dehydratase: SerAS12_3770.
- N-Cyclohexylformamide <=> Cyclohexyl isocyanide. N-Cyclohexylformamide <=> Cyclohexyl isocyanide + H2O (R05771, EC 4.2.1.103). Catalysed by cyclohexyl-isocyanide hydratase: SerAS12_1315.
- 2,5-Dichloro-carboxymethylenebut-2-en-4-olide <=> 2,5-Dichloro-4-oxohex-2-enedioate. 2,5-Dichloro-carboxymethylenebut-2-en-4-olide + H2O <=> 2,5-Dichloro-4-oxohex-2-enedioate (R06835, EC 3.1.1.45). Catalysed by carboxymethylenebutenolidase: SerAS12_0199.
- 1-Hydroxymethylnaphthalene <=> 1-Naphthaldehyde. 1-Hydroxymethylnaphthalene + NAD+ <=> 1-Naphthaldehyde + NADH + H+ (R06917, EC 1.1.1.1). Catalysed by S-(hydroxymethyl)glutathione dehydrogenase / alcohol dehydrogenase: SerAS12_1526; acetaldehyde dehydrogenase / alcohol dehydrogenase: SerAS12_2735; alcohol dehydrogenase, propanol-preferring: SerAS12_2383.
- (2-Naphthyl)methanol <=> 2-Naphthaldehyde. (2-Naphthyl)methanol + NAD+ <=> 2-Naphthaldehyde + NADH + H+ (R06927, EC 1.1.1.1). Catalysed by S-(hydroxymethyl)glutathione dehydrogenase / alcohol dehydrogenase: SerAS12_1526; acetaldehyde dehydrogenase / alcohol dehydrogenase: SerAS12_2735; alcohol dehydrogenase, propanol-preferring: SerAS12_2383.
- (S)-Mandelate <=> alpha-Oxo-benzeneacetic acid. (S)-Mandelate + FMN <=> alpha-Oxo-benzeneacetic acid + Reduced FMN (R07664, EC 1.1.99.31). Catalysed by (S)-mandelate dehydrogenase: SerAS12_2024.
- alpha-Oxo-benzeneacetic acid <=> Benzaldehyde. alpha-Oxo-benzeneacetic acid <=> Benzaldehyde + CO2 (R01764, EC 4.1.1.7). Catalysed by benzoylformate decarboxylase: SerAS12_4293.
- Trinitrotoluene <=> 4-Hydroxylamino-2,6-dinitrotoluene. Trinitrotoluene + 2 NADPH + 2 H+ <=> 4-Hydroxylamino-2,6-dinitrotoluene + 2 NADP+ + H2O (R08014, EC 1.-.-.-). Catalysed by N-ethylmaleimide reductase: SerAS12_2143, SerAS12_3188.
- Trinitrotoluene <=> 4-Hydroxylamino-2,6-dinitrotoluene. Trinitrotoluene + 2 NADH + 2 H+ <=> 4-Hydroxylamino-2,6-dinitrotoluene + 2 NAD+ + H2O (R08017, EC 1.-.-.-). Catalysed by N-ethylmaleimide reductase: SerAS12_2143, SerAS12_3188.
- Trinitrotoluene <=> 2-Hydroxylamino-4,6-dinitrotoluene. Trinitrotoluene + 2 NADH + 2 H+ <=> 2-Hydroxylamino-4,6-dinitrotoluene + 2 NAD+ + H2O (R08042, EC 1.-.-.-). Catalysed by N-ethylmaleimide reductase: SerAS12_2143, SerAS12_3188.
- 5-Fluoromuconolactone <=> 2-Maleylacetate. 5-Fluoromuconolactone + H2O <=> 2-Maleylacetate + Hydrofluoric acid (R08120, EC 3.1.1.45). Catalysed by carboxymethylenebutenolidase: SerAS12_0199.
- 4-Fluoromuconolactone <=> 2-Maleylacetate. 4-Fluoromuconolactone + H2O <=> 2-Maleylacetate + Hydrofluoric acid (R08121, EC 3.1.1.45). Catalysed by carboxymethylenebutenolidase: SerAS12_0199.
- L-Fucono-1,5-lactone <=> L-Fuconate. L-Fucono-1,5-lactone + H2O <=> L-Fuconate (R10689, EC 3.1.1.120). Catalysed by L-fucono-1,5-lactonase: SerAS12_0577.
- L-Fuconate <=> 2-Dehydro-3-deoxy-L-fuconate. L-Fuconate <=> 2-Dehydro-3-deoxy-L-fuconate + H2O (R03688, EC 4.2.1.68). Catalysed by L-fuconate dehydratase: SerAS12_0576.
- 2-Dehydro-3-deoxy-L-fuconate <=> 2,4-Diketo-3-deoxy-L-fuconate. 2-Dehydro-3-deoxy-L-fuconate + NAD+ <=> 2,4-Diketo-3-deoxy-L-fuconate + NADH + H+ (R10690, EC 1.1.1.434). Catalysed by 2-dehydro-3-deoxy-L-fuconate 4-dehydrogenase: SerAS12_0574.
- 2,3,5-Trichlorodienelactone <=> 2,3,5-Trichloromaleylacetate. 2,3,5-Trichlorodienelactone + H2O <=> 2,3,5-Trichloromaleylacetate (R09136, EC 3.1.1.45). Catalysed by carboxymethylenebutenolidase: SerAS12_0199.
- 3-Chloro-2-methyldienelactone <=> 3-Chloro-2-methylmaleylacetate. 3-Chloro-2-methyldienelactone + H2O <=> 3-Chloro-2-methylmaleylacetate (R09220, EC 3.1.1.45). Catalysed by carboxymethylenebutenolidase: SerAS12_0199.
- 2-Chloro-5-methyl-cis-dienelactone <=> 2-Chloro-5-methylmaleylacetate. 2-Chloro-5-methyl-cis-dienelactone + H2O <=> 2-Chloro-5-methylmaleylacetate (R09222, EC 3.1.1.45). Catalysed by carboxymethylenebutenolidase: SerAS12_0199.
- Ethanol <=> Acetaldehyde. Ethanol + Ubiquinone <=> Acetaldehyde + Ubiquinol (R09479, EC 1.1.5.5). Catalysed by alcohol dehydrogenase (quinone), cytochrome c subunit: SerAS12_2078.
- 1D-chiro-Inositol <=> 1-Keto-D-chiro-inositol. 1D-chiro-Inositol + NAD+ <=> 1-Keto-D-chiro-inositol + NADH + H+ (R09951, EC 1.1.1.369). Catalysed by myo-inositol 2-dehydrogenase / D-chiro-inositol 1-dehydrogenase: SerAS12_2366, SerAS12_4751.
- 1-Keto-D-chiro-inositol <=> 2,4,6/3,5-Pentahydroxycyclohexanone (R09952, EC 5.3.99.11). Catalysed by 2-keto-myo-inositol isomerase: SerAS12_4760.
- Methanesulfonic acid <=> Sulfite. Methanesulfonic acid + Reduced FMN + Oxygen <=> FMN + Sulfite + H2O + Formaldehyde (R10206, EC 1.14.14.34, 1.14.14.5). Catalysed by FMN reductase: SerAS12_1711; alkanesulfonate monooxygenase: SerAS12_1709, SerAS12_3275.
- Oxamate <=> Ammonia + Oxalate. Oxamate + H2O <=> Oxalate + Ammonia (R11617, EC 3.5.1.126). Catalysed by oxamate amidohydrolase: SerAS12_0853.
- beta-L-Fucopyranose <=> L-Fucono-1,5-lactone. beta-L-Fucopyranose + NADP+ <=> L-Fucono-1,5-lactone + NADPH + H+ (R13105, EC 1.1.1.435). Catalysed by L-fucose dehydrogenase: SerAS12_0578.
- 3,24-Dioxocholest-4-en-26-oyl-CoA <=> 3-Oxochol-4-en-24-oyl-CoA. 3,24-Dioxocholest-4-en-26-oyl-CoA + CoA <=> 3-Oxochol-4-en-24-oyl-CoA + Propanoyl-CoA (R13467, EC 2.3.1.16). Catalysed by acetyl-CoA acyltransferase: SerAS12_0216, SerAS12_3571.
- 3,22-Dioxochol-4-en-24-oyl-CoA <=> 3-Oxopregnene-20-carboxyl-CoA. 3,22-Dioxochol-4-en-24-oyl-CoA + CoA <=> 3-Oxopregnene-20-carboxyl-CoA + Acetyl-CoA (R13471, EC 2.3.1.16). Catalysed by acetyl-CoA acyltransferase: SerAS12_0216, SerAS12_3571.
- 3-[(3aS,4S,5R,7aS)-5-Hydroxy-7a-methyl-1-oxooctahydro-1H-inden-4-yl]-3-oxopropanoyl-CoA <=> (3aS,4S,5R,7aS)-5-Hydroxy-7a-methyl-1-oxooctahydro-1H-indene-4-carboxyl-CoA + Acetyl-CoA. 3-[(3aS,4S,5R,7aS)-5-Hydroxy-7a-methyl-1-oxooctahydro-1H-inden-4-yl]-3-oxopropanoyl-CoA + CoA <=> (3aS,4S,5R,7aS)-5-Hydroxy-7a-methyl-1-oxooctahydro-1H-indene-4-carboxyl-CoA + Acetyl-CoA (R13479, EC 2.3.1.16). Catalysed by acetyl-CoA acyltransferase: SerAS12_0216, SerAS12_3571.
- 9-Carboxy-6-methyl-3,7-dioxononanoyl-CoA <=> 7-Carboxy-4-methyl-5-oxoheptanoyl-CoA. 9-Carboxy-6-methyl-3,7-dioxononanoyl-CoA + CoA <=> 7-Carboxy-4-methyl-5-oxoheptanoyl-CoA + Acetyl-CoA (R13483, EC 2.3.1.16). Catalysed by acetyl-CoA acyltransferase: SerAS12_0216, SerAS12_3571.
- Guanidine <=> Carboxyguanidine. ATP + Guanidine + HCO3- <=> ADP + Orthophosphate + Carboxyguanidine (R13626, EC 6.3.4.26). Catalysed by urea/guanidine carboxylase: SerAS12_1395.

Other genes on the map:
- SerAS12_3374: NapC/NirT cytochrome c domain protein [K03532]
- SerAS12_3827: ferredoxin, 2Fe-2S type, ISC system [K04755]
- SerAS12_0519: Alkanesulfonate monooxygenase [K17228; EC 1.14.14.35]
- SerAS12_0579: protein of unknown function DUF718 [K29028; EC 5.1.3.29]

This pathway is Microbial metabolism in diverse environments - Serratia sp. AS12.
KEGG pathway srs01120

Modules complete in this genome:
- Pentose phosphate pathway (Pentose phosphate cycle) (M00004)
- Pentose phosphate pathway, oxidative phase, glucose-6P => ribulose-5P (M00006)
- Pentose phosphate pathway, non-oxidative phase, fructose-6P => ribose-5P (M00007)
- Entner-Doudoroff pathway, glucose-6P => glyceraldehyde-3P + pyruvate (M00008)
- Assimilatory sulfate reduction, sulfate => H2S (M00176)
- Assimilatory nitrate reduction, nitrate => ammonia (M00531)
- Dissimilatory nitrate reduction, nitrate => ammonia (M00530)
- Nicotinate degradation, nicotinate => fumarate (M00622)
- Phosphate acetyltransferase-acetate kinase pathway, acetyl-CoA => acetate (M00579)
- CAM (Crassulacean acid metabolism), dark (M00168)
- Methylcitrate cycle (M00982)
